One subsystem of output (mishakula-group/BioEMMA_article), a genome-scale metabolic model of an organism or community that the file does not name: 3 reactions and 8 genes.

- H+ + NADH + Maleylacetate => NAD + 3-Oxoadipate in the cytosol. 3-oxoadipate:NAD+ oxidoreductase (EC 1.3.1.32), encoded by BJKHBEAE_00715 or BJKHBEAE_02900 or BJKHBEAE_02964 or BJKHBEAE_03328 or BJKHBEAE_03393 or BJKHBEAE_03969 or BJKHBEAE_04001 or BJKHBEAE_04169.
- H+ + NADPH + Maleylacetate => NADP + 3-Oxoadipate in the cytosol. 3-oxoadipate:NADP+ oxidoreductase (EC 1.3.1.32), encoded by BJKHBEAE_00715 or BJKHBEAE_02900 or BJKHBEAE_02964 or BJKHBEAE_03328 or BJKHBEAE_03393 or BJKHBEAE_03969 or BJKHBEAE_04001 or BJKHBEAE_04169.
- H+ + NADH + 5-Methylmaleylacetate => NAD + 2-Methyl-3-oxoadipate in the cytosol. maleylacetate reductase (EC 1.3.1.32), encoded by BJKHBEAE_00715 or BJKHBEAE_02900 or BJKHBEAE_02964 or BJKHBEAE_03328 or BJKHBEAE_03393 or BJKHBEAE_03969 or BJKHBEAE_04001 or BJKHBEAE_04169.

Genes: BJKHBEAE_00715, BJKHBEAE_02900, BJKHBEAE_02964, BJKHBEAE_03328, BJKHBEAE_03393, BJKHBEAE_03969, BJKHBEAE_04001, BJKHBEAE_04169

Subsystem: gamma-resorcylate degradation I